Glycine, serine and threonine metabolism - Chlamydia psittaci NJ1
KEGG pathway cpsn00260
Organism: Chlamydia psittaci NJ1 (Prokaryotes > Bacteria > Chlamydiota > Chlamydia)
The steps and any description are KEGG's general ones. This genome's genes are matched to them by orthology.
Class: Metabolism > Amino acid metabolism

## Reactions
  L-Aspartate => 4-Phospho-L-aspartate. ATP + L-Aspartate <=> ADP + 4-Phospho-L-aspartate (R00480, EC 2.7.2.4). Catalysed by aspartate kinase: B712_0761.
  4-Phospho-L-aspartate => L-Aspartate 4-semialdehyde. L-Aspartate 4-semialdehyde + Orthophosphate + NADP+ <=> 4-Phospho-L-aspartate + NADPH + H+ (R02291, EC 1.2.1.11). Catalysed by aspartate-semialdehyde dehydrogenase: asd (B712_0762).
  Glycine <=> L-Serine. 5,10-Methylenetetrahydrofolate + Glycine + H2O <=> Tetrahydrofolate + L-Serine (R00945, EC 2.1.2.1). Catalysed by glycine hydroxymethyltransferase: glyA (B712_0253).
  Dihydrolipoylprotein => Lipoylprotein. Dihydrolipoylprotein + NAD+ <=> Lipoylprotein + NADH + H+ (R03815, EC 1.8.1.4). Catalysed by dihydrolipoyl dehydrogenase: lpdA (B712_1003).
  L-Serine => Phosphatidylserine. CDP-diacylglycerol + L-Serine <=> CMP + Phosphatidylserine (R01800, EC 2.7.8.8). Catalysed by CDP-diacylglycerol---serine O-phosphatidyltransferase: B712_0835.
  2-Phospho-D-glycerate <=> 3-Phospho-D-glycerate (R01518, EC 5.4.2.11). Catalysed by 2,3-bisphosphoglycerate-dependent phosphoglycerate mutase: gpm1 (B712_0970).

## Other genes on the map
  gcvH (B712_0390): glycine cleavage system H protein [K02437]
